Transport, Outer Membrane Porin in Prevotella veroralis DSM 19559 JCM 6290
Subsystem of EMBL GEMs Prevotella veroralis DSM 19559 JCM 6290, a genome-scale metabolic model of Prevotella veroralis DSM 19559 JCM 6290. It holds 74 reactions and 3 genes.
The model file names no subsystems; reactions are grouped by the subsystem or pathway that their identifiers have in BiGG, VMH, KEGG or MetaCyc, so a group may be only a fragment of its pathway.

- 2',3'-Cyclic AMP [extracellular space] ⇌ 2',3'-Cyclic AMP [periplasm]. 23cAMP transport via diffusion (extracellular to periplasm), no gene assigned.
- 2',3'-Cyclic CMP [extracellular space] ⇌ 2',3'-Cyclic CMP [periplasm]. 23cCMP transport via diffusion (extracellular to periplasm), no gene assigned.
- 2',3'-Cyclic GMP [extracellular space] ⇌ 2',3'-Cyclic GMP [periplasm]. 23cGMP transport via diffusion (extracellular to periplasm), no gene assigned.
- 2',3'-Cyclic UMP [extracellular space] ⇌ 2',3'-Cyclic UMP [periplasm]. 23cUMP transport via diffusion (extracellular to periplasm), no gene assigned.
- L-alanine-D-glutamate-meso-2,6-diaminoheptanedioate [extracellular space] ⇌ L-alanine-D-glutamate-meso-2,6-diaminoheptanedioate [periplasm]. LalaDgluMdap (tripeptide) transport via diffusion (extracellular to periplasm), no gene assigned.
- Acetate [extracellular space] ⇌ Acetate [periplasm]. Acetate transport via diffusion (extracellular to periplasm), encoded by WP_024985767.1.
- Adenine [extracellular space] ⇌ Adenine [periplasm]. Adenine transport via diffusion (extracellular to periplasm), no gene assigned.
- N-Acetyl-D-glucosamine(anhydrous)N-Acetylmuramic acid [extracellular space] ⇌ N-Acetyl-D-glucosamine(anhydrous)N-Acetylmuramic acid [periplasm]. GlcNAc-anhMurNAc transport via diffusion (extracellular to periplasm), no gene assigned.
- L-Arabinose [extracellular space] ⇌ L-Arabinose [periplasm]. L-arabinose transport via diffusion (extracellular to periplasm), no gene assigned.
- L-Asparagine [extracellular space] ⇌ L-Asparagine [periplasm]. L-asparagine transport via diffusion (extracellular to periplasm), no gene assigned.
- Butyrate (n-C4:0) [extracellular space] ⇌ Butyrate (n-C4:0) [periplasm]. Butyrate transport via diffusion (extracellular to periplasm), encoded by WP_024985767.1.
- Calcium [extracellular space] ⇌ Calcium [periplasm]. Calcium (Ca+2) transport via diffusion (extracellular to periplasm) (EC 3.6.3.8), encoded by WP_024985767.1.
- Cadmium [extracellular space] ⇌ Cadmium [periplasm]. Cadmium (Cd+2) transport via diffusion (extracellular to periplasm), encoded by WP_024985767.1.
- Chloride [extracellular space] ⇌ Chloride [periplasm]. Chloride (Cl-1) transport via diffusion (extracellular to periplasm), encoded by WP_024985767.1.
- CO2 [extracellular space] ⇌ CO2 [periplasm]. CO2 transport via diffusion (extracellular to periplasm), encoded by WP_024985767.1.
- Co2+ [extracellular space] ⇌ Co2+ [periplasm]. Cobalt (Co+2) transport via diffusion (extracellular to periplasm), encoded by WP_024985767.1.
- Cu2+ [extracellular space] ⇌ Cu2+ [periplasm]. Copper (Cu+2) transport via diffusion (extracellular to periplasm), encoded by WP_024985767.1.
- D-Alanine [extracellular space] ⇌ D-Alanine [periplasm]. D-Alanine transport via diffusion (extracellular to periplasm), no gene assigned.
- DAMP [extracellular space] ⇌ DAMP [periplasm]. DAMP transport via diffusion (extracellular to periplasm), no gene assigned.
- Decanoate (n-C10:0) [extracellular space] ⇌ Decanoate (n-C10:0) [periplasm]. Decanoate transport via diffusion (extracellular to periplasm), no gene assigned.
- DCMP [extracellular space] ⇌ DCMP [periplasm]. DCMP transport via diffusion (extracellular to periplasm), no gene assigned.
- DGMP [extracellular space] ⇌ DGMP [periplasm]. DGMP transport via diffusion (extracellular to periplasm), no gene assigned.
- DIMP [extracellular space] ⇌ DIMP [periplasm]. DIMP transport via diffusion (extracellular to periplasm), no gene assigned.
- DTMP [extracellular space] ⇌ DTMP [periplasm]. DTMP transport via diffusion (extracellular to periplasm), no gene assigned.
- DUMP [extracellular space] ⇌ DUMP [periplasm]. DUMP transport via diffusion (extracellular to periplasm), no gene assigned.
- Ethanol [extracellular space] ⇌ Ethanol [periplasm]. Ethanol transport via diffusion (extracellular to periplasm), encoded by WP_024985767.1.
- Fe2+ [extracellular space] ⇌ Fe2+ [periplasm]. Iron (II) transport via diffusion (extracellular to periplasm), encoded by WP_024985767.1.
- Fe3+ [extracellular space] ⇌ Fe3+ [periplasm]. Iron (III) transport via diffusion (extracellular to periplasm), encoded by WP_024985767.1.
- Formate [extracellular space] ⇌ Formate [periplasm]. Formate transport via diffusion (extracellular to periplasm), encoded by WP_024985767.1.
- L-Fucose [extracellular space] ⇌ L-Fucose [periplasm]. L-fucose transport via diffusion (extracellular to periplasm), no gene assigned.
- Fumarate [extracellular space] ⇌ Fumarate [periplasm]. Fumarate transport via diffusion (extracellular to periplasm), no gene assigned.
- Sn-Glycero-3-phosphoethanolamine [extracellular space] ⇌ Sn-Glycero-3-phosphoethanolamine [periplasm]. Glycero-3-phosphoethanolamine transport via diffusion (extracellular to periplasm), no gene assigned.
- D-Galactose [extracellular space] ⇌ D-Galactose [periplasm]. D-galactose transport via diffusion (extracellular to periplasm), no gene assigned.
- D-Glucose [extracellular space] ⇌ D-Glucose [periplasm]. Glucose transport via diffusion (extracellular to periplasm), no gene assigned.
- D-Glucuronate [extracellular space] ⇌ D-Glucuronate [periplasm]. D-glucuronat transport via diffusion (extracellular to periplasm), encoded by WP_024985767.1.
- L-Glutamine [extracellular space] ⇌ L-Glutamine [periplasm]. L-glutamine transport via diffusion (extracellular to periplasm), no gene assigned.
- L-Glutamate [extracellular space] ⇌ L-Glutamate [periplasm]. L-glutamate transport via diffusion (extracellular to periplasm), no gene assigned.
- (R)-Glycerate [extracellular space] ⇌ (R)-Glycerate [periplasm]. D-glycerate transport via diffusion (extracellular to periplasm), no gene assigned.
- Glycerol [extracellular space] ⇌ Glycerol [periplasm]. Glycerol transport via diffusion (extracellular to periplasm), encoded by WP_024985767.1.
- H2O [extracellular space] ⇌ H2O [periplasm]. H2O transport via diffusion (extracellular to periplasm), encoded by WP_018910120.1 or WP_024985767.1 or WP_026284683.1 (can also be spontaneous).
- Hydrogen sulfide [extracellular space] ⇌ Hydrogen sulfide [periplasm]. H2s transport via diffusion (extracellular to periplasm), no gene assigned.
- H2 [extracellular space] ⇌ H2 [periplasm]. Hydrogen transport via diffusion (extracellular to periplasm), encoded by WP_024985767.1.
- H+ [extracellular space] ⇌ H+ [periplasm]. Proton transport via diffusion (extracellular to periplasm), encoded by WP_024985767.1.
- L-Isoleucine [extracellular space] ⇌ L-Isoleucine [periplasm]. L-isoleucine transport via diffusion (extracellular to periplasm), encoded by WP_024985767.1.
- IMP [extracellular space] ⇌ IMP [periplasm]. IMP transport via diffusion (extracellular to periplasm), no gene assigned.
- Potassium [extracellular space] ⇌ Potassium [periplasm]. Potassium transport via diffusion (extracellular to periplasm), encoded by WP_024985767.1.
- L-alanine-L-glutamate [extracellular space] ⇌ L-alanine-L-glutamate [periplasm]. L-alanyl-L-glutamate transport via diffusion (extracellular to periplasm), no gene assigned.
- L-Leucine [extracellular space] ⇌ L-Leucine [periplasm]. L-leucine transport via diffusion (extracellular to periplasm), encoded by WP_024985767.1.
- Methanol [extracellular space] ⇌ Methanol [periplasm]. Methanol transport via diffusion (extracellular to periplasm), encoded by WP_024985767.1.
- Magnesium [extracellular space] ⇌ Magnesium [periplasm]. Magnesium (Mg+2) transport via diffusion (extracellular to periplasm), encoded by WP_024985767.1.
- Mn2+ [extracellular space] ⇌ Mn2+ [periplasm]. Manganese (Mn+2) transport via diffusion (extracellular to periplasm), encoded by WP_024985767.1.
- Nitrous oxide [extracellular space] ⇌ Nitrous oxide [periplasm]. Nitrious oxide transport via diffusion (extracellular to periplasm), no gene assigned.
- Sodium [extracellular space] ⇌ Sodium [periplasm]. Sodium transport via diffusion (extracellular to periplasm), encoded by WP_024985767.1.
- Ammonium [extracellular space] ⇌ Ammonium [periplasm]. Ammonia transport via diffusion (extracellular to periplasm), encoded by WP_024985767.1 (can also be spontaneous).
- Nickel [extracellular space] ⇌ Nickel [periplasm]. Nickel transport via diffusion (extracellular to periplasm), encoded by WP_024985767.1.
- Nitrite [extracellular space] ⇌ Nitrite [periplasm]. Nitrite transport via diffusion (extracellular to periplasm), encoded by WP_024985767.1.
- Nitrate [extracellular space] ⇌ Nitrate [periplasm]. Nitrate transport via diffusion (extracellular to periplasm), encoded by WP_024985767.1.
- Octanoate (n-C8:0) [extracellular space] ⇌ Octanoate (n-C8:0) [periplasm]. Octanoate transport via diffusion (extracellular to periplasm), no gene assigned.
- Phosphate [extracellular space] ⇌ Phosphate [periplasm]. Phosphate transport via diffusion (extracellular to periplasm), encoded by WP_024985767.1.
- (R)-Pantothenate [extracellular space] ⇌ (R)-Pantothenate [periplasm]. Pantothenate transport via diffusion (extracellular to periplasm), no gene assigned.
- Propionate (n-C3:0) [extracellular space] ⇌ Propionate (n-C3:0) [periplasm]. Propionate transport via diffusion, encoded by WP_024985767.1.
- Phosphonate [extracellular space] ⇌ Phosphonate [periplasm]. Phosphonate transport via diffusion (extracellular to periplasm), no gene assigned.
- L-Prolinylglycine [extracellular space] ⇌ L-Prolinylglycine [periplasm]. L-Prolinylglycine transport via diffusion (extracellular to periplasm), no gene assigned.
- Pyruvate [extracellular space] ⇌ Pyruvate [periplasm]. Pyruvate transport via diffusion (extracellular to periplasm), encoded by WP_024985767.1.
- D-Ribose [extracellular space] ⇌ D-Ribose [periplasm]. Ribose transport via diffusion (extracellular to periplasm), no gene assigned.
- Sulfite [extracellular space] ⇌ Sulfite [periplasm]. Sulfite transport via diffusion (extracellular to periplasm), encoded by WP_024985767.1.
- Sulfate [extracellular space] ⇌ Sulfate [periplasm]. Sulfate transport via diffusion (extracellular to periplasm), encoded by WP_024985767.1.
- D-tartrate [extracellular space] ⇌ D-tartrate [periplasm]. D-tartrate transport via diffusion (extracellular to periplasm), no gene assigned.
- UDPgalactose [extracellular space] ⇌ UDPgalactose [periplasm]. UDPgalactose transport via diffusion (extracellular to periplasm), no gene assigned.
- UDPglucose [extracellular space] ⇌ UDPglucose [periplasm]. UDPglucose transport via diffusion (extracellular to periplasm), no gene assigned.
- L-Valine [extracellular space] ⇌ L-Valine [periplasm]. L-valine transport via diffusion (extracellular to periplasm), encoded by WP_024985767.1.
- Xanthine [extracellular space] ⇌ Xanthine [periplasm]. Xanthine transport via diffusion (extracellular to periplasm), no gene assigned.
- Xanthosine 5'-phosphate [extracellular space] ⇌ Xanthosine 5'-phosphate [periplasm]. XMP transport via diffusion (extracellular to periplasm), no gene assigned.
- Zinc [extracellular space] ⇌ Zinc [periplasm]. Zinc (Zn+2) transport via diffusion (extracellular to periplasm), encoded by WP_024985767.1.